Alanine, aspartate and glutamate metabolism in an organism or community that the file does not name
Subsystem of SRR9274798.asm1 (Gibbons-Lab/2021_microbiome_course_data), a genome-scale metabolic model of an organism or community that the file does not name. It holds 3 reactions and 2 genes.
The model file names no subsystems; reactions are grouped by the subsystem or pathway that their identifiers have in BiGG, VMH, KEGG or MetaCyc, so a group may be only a fragment of its pathway.

1. 3-Aminopropanoate 2-oxoglutarate aminotransferase (3A2OA)
   2-Oxoglutarate + Beta-Alanine <=> L-Glutamate + Malonate semialdehyde  (cytosol)
   Genes: k141_47_42

2. MSADC
   H+ + Malonate semialdehyde <=> Acetaldehyde + CO2  (cytosol)

3. Aspartate 4-decarboxylase (ASP4DC), EC 4.1.1.12
   L-Aspartate + H+ => L-Alanine + CO2  (cytosol)
   Genes: k141_21_119